Biosynthesis of secondary metabolites - Mycobacterium orygis (part 2 of 3)
KEGG pathway mory01110
Organism: Mycobacterium orygis (Prokaryotes > Bacteria > Actinomycetota > Mycobacterium)
Derived from the reference map by orthology, which does not show that the pathway is active here.
Only part of this genome's gene assignments is listed here.

Shikimate pathway, phosphoenolpyruvate + erythrose-4P => chorismate (module M00022, partly present):
Step 7: 5-O-(1-Carboxyvinyl)-3-phosphoshikimate <=> Chorismate. 5-O-(1-Carboxyvinyl)-3-phosphoshikimate <=> Chorismate + Orthophosphate (R01714, EC 4.2.3.5). Catalysed by chorismate synthase: aroC (MO_002665).

Tryptophan biosynthesis, chorismate => tryptophan (module M00023, partly present):
Step 1: Chorismate <=> Anthranilate. Chorismate + Ammonia <=> Anthranilate + Pyruvate + H2O (R00985, EC 4.1.3.27). Catalysed by anthranilate synthase component I: MO_001707. Alternatively: Chorismate + L-Glutamine <=> Anthranilate + Pyruvate + L-Glutamate (R00986, EC 4.1.3.27). Catalysed by anthranilate synthase component I: MO_001707.
Step 2: Anthranilate <=> N-(5-Phospho-D-ribosyl)anthranilate. N-(5-Phospho-D-ribosyl)anthranilate + Diphosphate <=> Anthranilate + 5-Phospho-alpha-D-ribose 1-diphosphate (R01073, EC 2.4.2.18). Catalysed by anthranilate phosphoribosyltransferase: trpD (MO_002295).
Step 3: N-(5-Phospho-D-ribosyl)anthranilate <=> 1-(2-Carboxyphenylamino)-1-deoxy-D-ribulose 5-phosphate (R03509, EC 5.3.1.24). Catalysed by phosphoribosyl isomerase A: priA.
Step 4: 1-(2-Carboxyphenylamino)-1-deoxy-D-ribulose 5-phosphate <=> Indoleglycerol phosphate. 1-(2-Carboxyphenylamino)-1-deoxy-D-ribulose 5-phosphate <=> Indoleglycerol phosphate + CO2 + H2O (R03508, EC 4.1.1.48). Catalysed by indole-3-glycerol phosphate synthase: trpC (MO_001709).
Step 5: Indoleglycerol phosphate <=> L-Tryptophan. L-Serine + Indoleglycerol phosphate <=> L-Tryptophan + D-Glyceraldehyde 3-phosphate + H2O (R02722, EC 4.2.1.20). Catalysed by tryptophan synthase alpha chain: trpA (MO_001711); tryptophan synthase beta chain: trpB (MO_001710).

Trehalose biosynthesis, D-glucose-1P => trehalose (module M00565, partly present):
Step 1: D-Glucose 1-phosphate <=> ADP-glucose. ATP + D-Glucose 1-phosphate <=> Diphosphate + ADP-glucose (R00948, EC 2.7.7.27). Catalysed by glucose-1-phosphate adenylyltransferase: glgC (MO_001303).
Step 2: ADP-glucose <=> Amylose. Reaction R02421.
Step 3: Amylose <=> Starch (R02110, EC 2.4.1.18). Catalysed by 1,4-alpha-glucan branching enzyme: glgB (MO_001425); 1,4-alpha-glucan branching enzyme: MO_003175.
Step 4: Starch <=> Maltodextrin. Starch + n H2O <=> (n+1) Maltodextrin (R11261, EC 3.2.1.68). Catalysed by isoamylase: glgX (MO_001678).
Step 5: Maltodextrin <=> 1-alpha-D-[(1->4)-alpha-D-Glucosyl](n-1)-alpha-D-glucopyranoside (R01824, EC 5.4.99.15). Catalysed by (1->4)-alpha-D-glucan 1-alpha-D-glucosylmutase: treY (MO_001677).
Step 6: 1-alpha-D-[(1->4)-alpha-D-Glucosyl](n-1)-alpha-D-glucopyranoside <=> alpha,alpha-Trehalose. 1-alpha-D-[(1->4)-alpha-D-Glucosyl](n-1)-alpha-D-glucopyranoside + H2O <=> alpha,alpha-Trehalose + Maltodextrin (R11256, EC 3.2.1.141). Catalysed by maltooligosyltrehalose trehalohydrolase: treZ (MO_001676).

Further reactions:
* Obtusifoliol <=> 4alpha-Methyl-5alpha-ergosta-8,14,24(28)-trien-3beta-ol. Obtusifoliol + 3 [Reduced NADPH---hemoprotein reductase] + 3 Oxygen <=> 4alpha-Methyl-5alpha-ergosta-8,14,24(28)-trien-3beta-ol + Formate + 3 [Oxidized NADPH---hemoprotein reductase] + 4 H2O (R05731, EC 1.14.14.154). Catalysed by sterol 14alpha-demethylase: cyp51 (MO_000819).
* Lanosterol <=> 4,4-Dimethyl-5alpha-cholesta-8,14,24-trien-3beta-ol. Lanosterol + 3 [Reduced NADPH---hemoprotein reductase] + 3 Oxygen <=> 4,4-Dimethyl-5alpha-cholesta-8,14,24-trien-3beta-ol + Formate + 3 [Oxidized NADPH---hemoprotein reductase] + 4 H2O (R05640, EC 1.14.14.154). Catalysed by sterol 14alpha-demethylase: cyp51.
* Geranylgeranyl diphosphate <=> Prephytoene diphosphate. 2 Geranylgeranyl diphosphate <=> Diphosphate + Prephytoene diphosphate (R02065, EC 2.5.1.32). Catalysed by 15-cis-phytoene synthase: hpnD (MO_003547).
* Prephytoene diphosphate <=> 15-cis-Phytoene. Prephytoene diphosphate <=> Diphosphate + 15-cis-Phytoene (R04218, EC 2.5.1.32). Catalysed by 15-cis-phytoene synthase: hpnD.
* Acetyl-CoA <=> Acetoacetyl-CoA. 2 Acetyl-CoA <=> CoA + Acetoacetyl-CoA (R00238, EC 2.3.1.9). Catalysed by acetyl-CoA C-acetyltransferase: MO_000258, MO_000919, MO_000975, MO_001154, MO_001422, MO_001964, MO_003679, MO_003703, MO_003713.
* 2-Phosphoglycolate <=> Glycolate. 2-Phosphoglycolate + H2O <=> Glycolate + Orthophosphate (R01334, EC 3.1.3.18). Catalysed by phosphoglycolate phosphatase: ptkA (MO_002340).
* Glycolate + Oxygen <=> Glyoxylate + Hydrogen peroxide (R00475, EC 1.1.3.15). Catalysed by glycolate dehydrogenase FAD-linked subunit: MO_001348, MO_002388.
* Glycine <=> L-Serine. 5,10-Methylenetetrahydrofolate + Glycine + H2O <=> Tetrahydrofolate + L-Serine (R00945, EC 2.1.2.1). Catalysed by glycine hydroxymethyltransferase: glyA (MO_000077), glyA (MO_001176).
* Glycine <=> Ammonia. Glycine + Tetrahydrofolate + NAD+ <=> 5,10-Methylenetetrahydrofolate + Ammonia + CO2 + NADH + H+ (R01221, EC 1.4.1.27). Catalysed by glycine cleavage system P protein (glycine dehydrogenase): gcvP (MO_001929); dihydrolipoyl dehydrogenase: lpdA (MO_000489); glycine cleavage system T protein (aminomethyltransferase): gcvT (MO_002314); glycine cleavage system H protein: gcvH (MO_001924).
* Chorismate <=> 4-Hydroxybenzoate. 4-Hydroxybenzoate + Pyruvate <=> Chorismate (R01302, EC 4.1.3.40). Catalysed by chorismate lyase: MO_003080.
* 2-Methoxy-6-all-trans-polyprenyl-1,4-benzoquinol <=> 5-Methoxy-2-methyl-3-(all-trans-polyprenyl)benzene-1,4-diol. S-Adenosyl-L-methionine + 2-Methoxy-6-all-trans-polyprenyl-1,4-benzoquinol <=> S-Adenosyl-L-homocysteine + 5-Methoxy-2-methyl-3-(all-trans-polyprenyl)benzene-1,4-diol (R09737, EC 2.1.1.201). Catalysed by demethylmenaquinone methyltransferase / 2-methoxy-6-polyprenyl-1,4-benzoquinol methylase: MO_000590.
* D-Fructose 6-phosphate <=> D-Mannose 6-phosphate. D-Mannose 6-phosphate <=> D-Fructose 6-phosphate (R00772, EC 5.3.1.8). Catalysed by mannose-6-phosphate isomerase: manA (MO_003401).
* D-Mannose 6-phosphate <=> D-Mannose 1-phosphate (R01818, EC 5.4.2.8). Catalysed by phosphomannomutase: MO_003403, MO_003454.
* D-Mannose 1-phosphate <=> GDP-mannose. GTP + D-Mannose 1-phosphate <=> Diphosphate + GDP-mannose (R00885, EC 2.7.7.13). Catalysed by mannose-1-phosphate guanylyltransferase: MO_003410.
* Anthraniloyl-CoA <=> 2-Methylquinolin-4-ol. Anthraniloyl-CoA + 2 Malonyl-CoA <=> 2-Methylquinolin-4-ol + 3 CO2 + 3 CoA (R12049, EC 2.3.1.-). Catalysed by acyl carrier protein: MO_001443, acpM (MO_002353).
* Indoleglycerol phosphate <=> Indole. Indoleglycerol phosphate <=> Indole + D-Glyceraldehyde 3-phosphate (R02340, EC 4.2.1.20). Catalysed by tryptophan synthase alpha chain: trpA; tryptophan synthase beta chain: trpB.
* L-Methionine <=> S-Adenosyl-L-methionine. Orthophosphate + Diphosphate + S-Adenosyl-L-methionine <=> ATP + L-Methionine + H2O (R00177, EC 2.5.1.6). Catalysed by S-adenosylmethionine synthetase: metK (MO_001498).
* L-4-Hydroxyphenylglycine + L-Arginine + L-Serine <=> Nocardicin G. 5 ATP + 3 L-4-Hydroxyphenylglycine + L-Arginine + L-Serine + H2O <=> 5 AMP + 5 Diphosphate + Nocardicin G + L-4-Hydroxyphenylglycyl-L-arginine (R10880). Catalysed by MbtH protein: mbtH (MO_002490).
* Prephenate <=> Phenylpyruvate. Prephenate <=> Phenylpyruvate + H2O + CO2 (R01373, EC 4.2.1.51). Catalysed by prephenate dehydratase: pheA (MO_003991).
* Phenylpyruvate <=> L-Phenylalanine. L-Phenylalanine + 2-Oxoglutarate <=> Phenylpyruvate + L-Glutamate (R00694, EC 2.6.1.9). Catalysed by histidinol-phosphate aminotransferase: MO_001698, cobC, hisC.
* Fe-coproporphyrin III <=> Heme. Fe-coproporphyrin III + 2 Hydrogen peroxide <=> Heme + 2 CO2 + 4 H2O (R11522, EC 1.3.98.5). Catalysed by hydrogen peroxide-dependent heme synthase: hemQ (MO_002797).
* L-Arogenate <=> L-Phenylalanine. L-Arogenate <=> L-Phenylalanine + H2O + CO2 (R00691, EC 4.2.1.51). Catalysed by prephenate dehydratase: pheA.
* Lanosterol <=> 4,4-Dimethyl-5alpha-cholesta-8,14,24-trien-3beta-ol. Lanosterol + 6 Reduced ferredoxin + 6 H+ + 3 Oxygen <=> 4,4-Dimethyl-5alpha-cholesta-8,14,24-trien-3beta-ol + Formate + 6 Oxidized ferredoxin + 4 H2O (R12323, EC 1.14.15.36). Catalysed by sterol 14alpha-demethylase: cyp51.
* Acyl-carrier protein + Malonyl-CoA <=> Malonyl-[acyl-carrier protein]. Malonyl-CoA + Acyl-carrier protein <=> CoA + Malonyl-[acyl-carrier protein] (R01626, EC 2.3.1.39). Catalysed by [acyl-carrier-protein] S-malonyltransferase: MO_000690, fabD (MO_002352).
* Links Long-chain acyl-[acyl-carrier protein] + Malonyl-[acyl-carrier protein] and Acyl-carrier protein + Long-chain 3-oxoacyl-[acyl-carrier protein]. Long-chain acyl-[acyl-carrier protein] + Malonyl-[acyl-carrier protein] <=> Long-chain 3-oxoacyl-[acyl-carrier protein] + CO2 + Acyl-carrier protein (R13258, EC 2.3.1.293). Catalysed by meromycolic acid 3-oxoacyl-[acyl-carrier protein] synthase I: kasA (MO_002354).
* Links Very-long-chain acyl-[acyl-carrier protein] + Malonyl-[acyl-carrier protein] and Acyl-carrier protein + Very-long-chain 3-oxoacyl-[acyl-carrier protein]. Very-long-chain acyl-[acyl-carrier protein] + Malonyl-[acyl-carrier protein] <=> Very-long-chain 3-oxoacyl-[acyl-carrier protein] + CO2 + Acyl-carrier protein (R13262, EC 2.3.1.293). Catalysed by meromycolic acid 3-oxoacyl-[acyl-carrier protein] synthase I: kasA.
* Ultra-long-chain mono-unsaturated acyl-[acyl-carrier protein] + Malonyl-[acyl-carrier protein] <=> Ultra-long-chain mono-unsaturated 3-oxo-fatty acyl-[acyl-carrier protein]. Ultra-long-chain mono-unsaturated acyl-[acyl-carrier protein] + Malonyl-[acyl-carrier protein] <=> Ultra-long-chain mono-unsaturated 3-oxo-fatty acyl-[acyl-carrier protein] + CO2 + Acyl-carrier protein (R13266, EC 2.3.1.293). Catalysed by meromycolic acid 3-oxoacyl-[acyl-carrier protein] synthase I: kasA.
* Ultra-long-chain mono-unsaturated 3-oxo-fatty acyl-[acyl-carrier protein] <=> Ultra-long-chain mono-unsaturated (3R)-3-hydroxyacyl-[acyl-carrier protein]. Ultra-long-chain mono-unsaturated (3R)-3-hydroxyacyl-[acyl-carrier protein] + NADP+ <=> Ultra-long-chain mono-unsaturated 3-oxo-fatty acyl-[acyl-carrier protein] + NADPH + H+ (R13267, EC 1.1.1.-). Catalysed by meromycolic acid 3-oxoacyl-[acyl-carrier protein] reductase: fabG1 (MO_001592).
* Ultra-long-chain mono-unsaturated (3R)-3-hydroxyacyl-[acyl-carrier protein] <=> Ultra-long-chain mono-unsaturated trans-2-enoyl-[acyl-carrier protein]. Ultra-long-chain mono-unsaturated (3R)-3-hydroxyacyl-[acyl-carrier protein] <=> Ultra-long-chain mono-unsaturated trans-2-enoyl-[acyl-carrier protein] + H2O (R13268, EC 4.2.1.-). Catalysed by meromycolic acid (3R)-3-hydroxyacyl-[acyl-carrier protein] dehydratase HadA: hadA (MO_000675); meromycolic acid (3R)-3-hydroxyacyl-[acyl-carrier protein] dehydratase HadB: hadB (MO_000676).
* Ultra-long-chain mono-unsaturated trans-2-enoyl-[acyl-carrier protein] <=> Ultra-long-chain mono-unsaturated acyl-[acyl-carrier protein]. Ultra-long-chain mono-unsaturated acyl-[acyl-carrier protein] + NAD+ <=> Ultra-long-chain mono-unsaturated trans-2-enoyl-[acyl-carrier protein] + NADH + H+ (R13269, EC 1.3.1.118). Catalysed by meromycolic acid enoyl-[acyl-carrier protein] reductase: inhA (MO_001593).
* Ultra-long-chain di-unsaturated acyl-[acyl-carrier protein] + Malonyl-[acyl-carrier protein] <=> Ultra-long-chain di-unsaturated 3-oxo-fatty acyl-[acyl-carrier protein]. Ultra-long-chain di-unsaturated acyl-[acyl-carrier protein] + Malonyl-[acyl-carrier protein] <=> Ultra-long-chain di-unsaturated 3-oxo-fatty acyl-[acyl-carrier protein] + CO2 + Acyl-carrier protein (R13270, EC 2.3.1.294). Catalysed by meromycolic acid 3-oxoacyl-[acyl-carrier protein] synthase II: kasB (MO_002355).
* Ultra-long-chain di-unsaturated 3-oxo-fatty acyl-[acyl-carrier protein] <=> Ultra-long-chain di-unsaturated (3R)-3-hydroxyacyl-[acyl-carrier protein]. Ultra-long-chain di-unsaturated (3R)-3-hydroxyacyl-[acyl-carrier protein] + NADP+ <=> Ultra-long-chain di-unsaturated 3-oxo-fatty acyl-[acyl-carrier protein] + NADPH + H+ (R13271, EC 1.1.1.-). Catalysed by meromycolic acid 3-oxoacyl-[acyl-carrier protein] reductase: fabG1.
* Ultra-long-chain di-unsaturated (3R)-3-hydroxyacyl-[acyl-carrier protein] <=> Ultra-long-chain di-unsaturated trans-2-enoyl-[acyl-carrier protein]. Ultra-long-chain di-unsaturated (3R)-3-hydroxyacyl-[acyl-carrier protein] <=> Ultra-long-chain di-unsaturated trans-2-enoyl-[acyl-carrier protein] + H2O (R13272, EC 4.2.1.-). Catalysed by meromycolic acid (3R)-3-hydroxyacyl-[acyl-carrier protein] dehydratase HadB: hadB; meromycolic acid (3R)-3-hydroxyacyl-[acyl-carrier protein] dehydratase HadC: hadC (MO_000677); meromycolic acid (3R)-3-hydroxyacyl-[acyl-carrier protein] dehydratase HadD: MO_000535.
* Ultra-long-chain di-unsaturated trans-2-enoyl-[acyl-carrier protein] <=> Ultra-long-chain di-unsaturated acyl-[acyl-carrier protein]. Ultra-long-chain di-unsaturated acyl-[acyl-carrier protein] + NAD+ <=> Ultra-long-chain di-unsaturated trans-2-enoyl-[acyl-carrier protein] + NADH + H+ (R13273, EC 1.3.1.118). Catalysed by meromycolic acid enoyl-[acyl-carrier protein] reductase: inhA.
* Acetyl-CoA <=> Malonyl-CoA. ATP + Acetyl-CoA + HCO3- <=> ADP + Orthophosphate + Malonyl-CoA (R00742, EC 6.4.1.2). Catalysed by acetyl-CoA carboxylase biotin carboxyl carrier protein: MO_003365; acetyl-CoA/propionyl-CoA/long-chain acyl-CoA carboxylase, biotin carboxylase, biotin carboxyl carrier protein: MO_003431; acetyl-CoA/propionyl-CoA carboxylase carboxyl transferase subunit: MO_002356.
* Acetaldehyde <=> Acetate. Acetaldehyde + NAD+ + H2O <=> Acetate + NADH + H+ (R00710, EC 1.2.1.3). Catalysed by aldehyde dehydrogenase (NAD+): MO_000158, MO_000823.
* Acetate <=> Acetyl-CoA. ATP + Acetate + CoA <=> AMP + Diphosphate + Acetyl-CoA (R00235, EC 6.2.1.1). Catalysed by acetyl-CoA synthetase: acs (MO_003820).
* cis-beta-D-Glucosyl-2-hydroxycinnamate <=> cis-2-Hydroxycinnamate. cis-beta-D-Glucosyl-2-hydroxycinnamate + H2O <=> cis-2-Hydroxycinnamate + D-Glucose (R04998, EC 3.2.1.21). Catalysed by beta-glucosidase: MO_000199.
* Acetaldehyde <=> Acetate. Acetaldehyde + NADP+ + H2O <=> Acetate + NADPH + H+ (R00711, EC 1.2.1.-). Catalysed by aldehyde dehydrogenase: MO_000485.
* Malonyl-CoA <=> Dodecanoyl-[acyl-carrier protein]. Malonyl-CoA + Acetyl-CoA <=> Dodecanoyl-[acyl-carrier protein] (R11671). Catalysed by 3-oxoacyl-[acyl-carrier protein] reductase: MO_000257, fabG (MO_001451), MO_003716; [acyl-carrier-protein] S-malonyltransferase: MO_000690, fabD.
* Pyruvate <=> Phosphoenolpyruvate. ATP + Pyruvate <=> ADP + Phosphoenolpyruvate (R00200, EC 2.7.1.40). Catalysed by pyruvate kinase: pyk (MO_001716).
* Pyruvate <=> Acetyl-CoA. Pyruvate + CoA + NAD+ <=> Acetyl-CoA + CO2 + NADH + H+ (R00209, EC 1.2.1.104). Catalysed by pyruvate dehydrogenase E1 component: aceE (MO_002350); dihydrolipoyl dehydrogenase: lpdA; pyruvate dehydrogenase E2 component (dihydrolipoyllysine-residue acetyltransferase): sucB (MO_002318).
* Pyruvate <=> Acetyl-CoA. 2 Reduced ferredoxin + Acetyl-CoA + CO2 + 2 H+ <=> 2 Oxidized ferredoxin + Pyruvate + CoA (R01196, EC 1.2.7.11). Catalysed by 2-oxoglutarate/2-oxoacid ferredoxin oxidoreductase subunit alpha: MO_002576; 2-oxoglutarate/2-oxoacid ferredoxin oxidoreductase subunit beta: MO_002575.
* Oxaloacetate <=> Phosphoenolpyruvate. GTP + Oxaloacetate <=> GDP + Phosphoenolpyruvate + CO2 (R00431, EC 4.1.1.32). Catalysed by phosphoenolpyruvate carboxykinase (GTP): MO_000225.
* Oxaloacetate <=> Phosphoenolpyruvate. ITP + Oxaloacetate <=> IDP + Phosphoenolpyruvate + CO2 (R00726, EC 4.1.1.32). Catalysed by phosphoenolpyruvate carboxykinase (GTP): MO_000225.
* Sinapyl alcohol <=> Syringyl lignin (R03919, EC 1.11.1.21). Catalysed by catalase-peroxidase: katG (MO_002008).
* Dopamine <=> 3,4-Dihydroxyphenylacetaldehyde. Dopamine + H2O + Oxygen <=> 3,4-Dihydroxyphenylacetaldehyde + Ammonia + Hydrogen peroxide (R04300, EC 1.4.3.4). Catalysed by monoamine oxidase: MO_003312.
* L-Tyrosine <=> 3-(4-Hydroxyphenyl)pyruvate. L-Tyrosine + 2-Oxoglutarate <=> 3-(4-Hydroxyphenyl)pyruvate + L-Glutamate (R00734, EC 2.6.1.9). Catalysed by histidinol-phosphate aminotransferase: MO_001698, cobC, hisC.
* Coniferyl alcohol <=> Guaiacyl lignin (R02596, EC 1.11.1.21). Catalysed by catalase-peroxidase: katG.
* 4-Coumaryl alcohol <=> p-Hydroxyphenyl lignin (R04007, EC 1.11.1.21). Catalysed by catalase-peroxidase: katG.
* Isopentenyl diphosphate + Geranyl diphosphate <=> 2-cis,6-trans-Farnesyl diphosphate. Geranyl diphosphate + Isopentenyl diphosphate <=> 2-cis,6-trans-Farnesyl diphosphate + Diphosphate (R08528, EC 2.5.1.68). Catalysed by short-chain Z-isoprenyl diphosphate synthase: MO_001166.
* 2-cis,6-trans-Farnesyl diphosphate <=> trans,octacis-Decaprenyl diphosphate. 2-cis,6-trans-Farnesyl diphosphate + 7 Isopentenyl diphosphate <=> trans,octacis-Decaprenyl diphosphate + 7 Diphosphate (R09244, EC 2.5.1.86). Catalysed by trans,polycis-decaprenyl diphosphate synthase: MO_002474.
* Dimethylallyl diphosphate <=> tRNA containing 6-isopentenyladenosine. Dimethylallyl diphosphate + tRNA adenine <=> Diphosphate + tRNA containing 6-isopentenyladenosine (R01122, EC 2.5.1.75). Catalysed by tRNA dimethylallyltransferase: miaA (MO_002848).
* Dimethylallyl diphosphate <=> 1-Hydroxy-2-methyl-2-butenyl 4-diphosphate. Dimethylallyl diphosphate + 2 Oxidized ferredoxin + H2O <=> 1-Hydroxy-2-methyl-2-butenyl 4-diphosphate + 2 Reduced ferredoxin + 2 H+ (R08210, EC 1.17.7.4). Catalysed by 4-hydroxy-3-methylbut-2-en-1-yl diphosphate reductase: MO_001192, ispH.
* 2,3-Dihydroxybenzoate <=> Enterochelin. 6 ATP + 3 2,3-Dihydroxybenzoate + 3 L-Serine <=> Enterochelin + 6 AMP + 6 Diphosphate (R07644, EC 6.3.2.14). Catalysed by enterobactin synthetase component D / holo-[acyl-carrier protein] synthase: pptT (MO_002920).
* Isochorismate <=> Salicylate. Isochorismate <=> Salicylate + Pyruvate (R06602, EC 4.2.99.21). Catalysed by salicylate synthetase: mbtI (MO_002499).
* L-Valine <=> 3-Methyl-2-oxobutanoic acid. L-Valine + Pyruvate <=> 3-Methyl-2-oxobutanoic acid + L-Alanine (R01215, EC 2.6.1.66). Catalysed by alanine-synthesizing transaminase: MO_000357.
* 2-Oxoglutarate <=> Succinyl-CoA. 2 Reduced ferredoxin + Succinyl-CoA + CO2 + 2 H+ <=> 2 Oxidized ferredoxin + 2-Oxoglutarate + CoA (R01197, EC 1.2.7.11, 1.2.7.3). Catalysed by 2-oxoglutarate/2-oxoacid ferredoxin oxidoreductase subunit alpha: MO_002576; 2-oxoglutarate/2-oxoacid ferredoxin oxidoreductase subunit beta: MO_002575.
* 2-Oxoglutarate <=> Succinyl-CoA. 2-Oxoglutarate + CoA + NAD+ <=> Succinyl-CoA + CO2 + NADH + H+ (R08549, EC 1.2.1.105). Catalysed by dihydrolipoyl dehydrogenase: lpdA; multifunctional 2-oxoglutarate metabolism enzyme: MO_001339.
* L-Glutamate <=> 2-Oxoglutarate. 2 L-Glutamate + NADP+ <=> L-Glutamine + 2-Oxoglutarate + NADPH + H+ (R00114, EC 1.4.1.13). Catalysed by glutamate synthase (NADPH) large chain: gltB (MO_004016); glutamate synthase (NADPH) small chain: MO_004015.
* L-Glutamate <=> L-Glutamyl 5-phosphate. ATP + L-Glutamate <=> ADP + L-Glutamyl 5-phosphate (R00239, EC 2.7.2.11). Catalysed by glutamate 5-kinase: proB (MO_002560).
* L-Glutamate <=> N-Acetyl-L-glutamate. Acetyl-CoA + L-Glutamate <=> CoA + N-Acetyl-L-glutamate (R00259, EC 2.3.1.1). Catalysed by amino-acid N-acetyltransferase: MO_002871; glutamate N-acetyltransferase / amino-acid N-acetyltransferase: argJ (MO_001754); N-acetylglutamate synthase: MO_000453.
* N-Acetyl-L-glutamate <=> N-Acetyl-L-glutamate 5-phosphate. ATP + N-Acetyl-L-glutamate <=> ADP + N-Acetyl-L-glutamate 5-phosphate (R02649, EC 2.7.2.8). Catalysed by acetylglutamate kinase: argB (MO_001755).
* Uroporphyrinogen I <=> Coproporphyrinogen I. Uroporphyrinogen I <=> Coproporphyrinogen I + 4 CO2 (R04972, EC 4.1.1.37). Catalysed by uroporphyrinogen decarboxylase: hemE.
* Coproporphyrinogen III <=> Coproporphyrin III. Coproporphyrinogen III + 3 Oxygen <=> Coproporphyrin III + 3 Hydrogen peroxide (R04178, EC 1.3.3.15). Catalysed by protoporphyrinogen/coproporphyrinogen III oxidase: MO_002798.
* Protoporphyrin <=> Magnesium protoporphyrin. ATP + Protoporphyrin + Magnesium cation + H2O <=> ADP + Orthophosphate + Magnesium protoporphyrin + 2 H+ (R03877, EC 6.6.1.1). Catalysed by magnesium chelatase subunit D: MO_002978; magnesium chelatase subunit I: MO_001022.
* Heme <=> Heme O. Heme + H2O + trans,trans-Farnesyl diphosphate <=> Heme O + Diphosphate (R07411, EC 2.5.1.141). Catalysed by heme o synthase: MO_001559.
* Heme O <=> Heme A. Heme O + H2O + 2 Acceptor <=> Heme A + 2 Reduced acceptor (R07412, EC 1.17.99.9). Catalysed by heme a synthase: MO_001564.
* 3-Phospho-D-glycerate <=> 3-Phospho-D-glyceroyl phosphate. ATP + 3-Phospho-D-glycerate <=> ADP + 3-Phospho-D-glyceroyl phosphate (R01512, EC 2.7.2.3). Catalysed by phosphoglycerate kinase: MO_001542.
* 3-Phospho-D-glycerate <=> 3-Phosphonooxypyruvate. 3-Phospho-D-glycerate + NAD+ <=> 3-Phosphonooxypyruvate + NADH + H+ (R01513, EC 1.1.1.95). Catalysed by D-3-phosphoglycerate dehydrogenase / 2-oxoglutarate reductase: serA (MO_000775), serA (MO_003134).
* L-Serine <=> Pyruvate. L-Serine <=> Pyruvate + Ammonia (R00220, EC 4.3.1.17, 4.3.1.19). Catalysed by L-serine dehydratase: MO_000076; threonine dehydratase: ilvA (MO_001673).
* L-Serine <=> O-Phospho-L-serine. O-Phospho-L-serine + H2O <=> L-Serine + Orthophosphate (R00582, EC 3.1.3.3). Catalysed by phosphoserine phosphatase: serB (MO_003187).
* O-Phospho-L-serine <=> 3-Phosphonooxypyruvate. O-Phospho-L-serine + 2-Oxoglutarate <=> 3-Phosphonooxypyruvate + L-Glutamate (R04173, EC 2.6.1.52). Catalysed by phosphoserine aminotransferase: serC (MO_000944).
* L-Serine <=> L-Cysteine. L-Serine + Hydrogen sulfide <=> L-Cysteine + H2O (R00891, EC 4.2.1.22). Catalysed by cystathionine beta-synthase: MO_001157.
* L-Serine <=> L-Cystathionine. L-Serine + L-Homocysteine <=> L-Cystathionine + H2O (R01290, EC 4.2.1.22). Catalysed by cystathionine beta-synthase: MO_001157.
* L-Cystathionine <=> L-Homocysteine. L-Cystathionine + H2O <=> L-Homocysteine + Ammonia + Pyruvate (R01286, EC 4.4.1.13). Catalysed by cysteine-S-conjugate beta-lyase: MO_000083.
* L-Homocysteine <=> L-Methionine. 5-Methyltetrahydrofolate + L-Homocysteine <=> Tetrahydrofolate + L-Methionine (R00946, EC 2.1.1.13). Catalysed by 5-methyltetrahydrofolate--homocysteine methyltransferase: metH (MO_002223).
* 2-(2'-Methylthio)ethylmalic acid <=> 3-(2'-Methylthio)ethylmalic acid (R08620, EC 4.2.1.170). Catalysed by 3-isopropylmalate/(R)-2-methylmalate dehydratase large subunit: leuC.
* 2-Oxo-5-methylthiopentanoic acid <=> Homomethionine. 2-Oxo-5-methylthiopentanoic acid + L-Amino acid <=> Homomethionine + 2-Oxo acid (R08622, EC 2.6.1.-). Catalysed by branched-chain amino acid aminotransferase: MO_002313.
* L-Homocysteine <=> L-Methionine. 5-Methyltetrahydropteroyltri-L-glutamate + L-Homocysteine <=> Tetrahydropteroyltri-L-glutamate + L-Methionine (R04405, EC 2.1.1.14). Catalysed by 5-methyltetrahydropteroyltriglutamate--homocysteine methyltransferase: metE (MO_001216).
* L-Homocysteine <=> L-Methionine. S-Methyl-L-methionine + L-Homocysteine <=> 2 L-Methionine (R11063, EC 2.1.1.10). Catalysed by homocysteine S-methyltransferase: mmuM (MO_002579).
* D-Glycerate <=> 2-Phospho-D-glycerate. D-Glycerate + ATP <=> 2-Phospho-D-glycerate + ADP (R08572, EC 2.7.1.165). Catalysed by glycerate 2-kinase: MO_002308.
* 2-Phospho-D-glycerate <=> Phosphoenolpyruvate. 2-Phospho-D-glycerate <=> Phosphoenolpyruvate + H2O (R00658, EC 4.2.1.11). Catalysed by enolase 1/2/3: eno (MO_001099).
* 2-Phospho-D-glycerate <=> 3-Phospho-D-glycerate (R01518, EC 5.4.2.11). Catalysed by 2,3-bisphosphoglycerate-dependent phosphoglycerate mutase: MO_000517.
* Ammonia <=> L-Glutamine. L-Glutamine + H2O <=> L-Glutamate + Ammonia (R00256, EC 3.5.1.2, 6.3.5.5). Catalysed by carbamoyl-phosphate synthase large subunit: carB; carbamoyl-phosphate synthase small subunit: carA; phosphoribosylformylglycinamidine synthase subunit PurQ / glutaminase: purQ (MO_000844).
* L-Proline <=> (S)-1-Pyrroline-5-carboxylate. L-Proline + NAD+ <=> (S)-1-Pyrroline-5-carboxylate + NADH + H+ (R01248, EC 1.5.1.2). Catalysed by pyrroline-5-carboxylate reductase: proC (MO_000529).
* L-Proline <=> (S)-1-Pyrroline-5-carboxylate. L-Proline + NADP+ <=> (S)-1-Pyrroline-5-carboxylate + NADPH + H+ (R01251, EC 1.5.1.2). Catalysed by pyrroline-5-carboxylate reductase: proC.
* L-Proline <=> (S)-1-Pyrroline-5-carboxylate. L-Proline + Quinone <=> (S)-1-Pyrroline-5-carboxylate + Hydroquinone (R01253, EC 1.5.5.2). Catalysed by proline dehydrogenase: MO_001278.
* Links sn-Glycerol 3-phosphate and Glycerol. sn-Glycerol 3-phosphate + H2O <=> Glycerol + Orthophosphate (R00841, EC 3.1.3.21). Catalysed by glycerol-1-phosphatase: MO_001796.
* Links 1-Acylglycerol and Glycerol. 1-Acylglycerol + H2O <=> Glycerol + Fatty acid (R01351, EC 3.1.1.23). Catalysed by acylglycerol lipase: MO_000196.
* Links D-Glyceraldehyde and D-Glycerate. D-Glyceraldehyde + NAD+ + H2O <=> D-Glycerate + NADH + H+ (R01752, EC 1.2.1.3). Catalysed by aldehyde dehydrogenase (NAD+): MO_000158, MO_000823.
* Links Triacylglycerol and 1,2-Diacyl-sn-glycerol. Triacylglycerol + H2O <=> 1,2-Diacyl-sn-glycerol + Fatty acid (R02250, EC 3.1.1.3). Catalysed by triacylglycerol lipase: lipY (MO_003244).
* Phosphatidate <=> CDP-diacylglycerol. CDP-diacylglycerol + H2O <=> CMP + Phosphatidate (R01797, EC 3.6.1.26). Catalysed by CDP-diacylglycerol pyrophosphatase: MO_002397.
* CDP-diacylglycerol <=> Phosphatidylserine. CDP-diacylglycerol + L-Serine <=> CMP + Phosphatidylserine (R01800, EC 2.7.8.8). Catalysed by CDP-diacylglycerol---serine O-phosphatidyltransferase: pssA (MO_000461).
* Phosphatidylserine <=> Phosphatidylethanolamine. Phosphatidylserine <=> Phosphatidylethanolamine + CO2 (R02055, EC 4.1.1.65). Catalysed by phosphatidylserine decarboxylase: MO_000462.
* Phosphatidate <=> CDP-diacylglycerol. CTP + Phosphatidate <=> Diphosphate + CDP-diacylglycerol (R01799, EC 2.7.7.41). Catalysed by phosphatidate cytidylyltransferase: MO_003012.
* 1,2-Diacyl-sn-glycerol <=> Phosphatidate. ATP + 1,2-Diacyl-sn-glycerol <=> ADP + Phosphatidate (R02240, EC 2.7.1.107). Catalysed by diacylglycerol kinase (ATP): MO_002361.
* Links Triacylglycerol and 1,2-Diacyl-sn-glycerol. Triacylglycerol + CoA <=> 1,2-Diacyl-sn-glycerol + Acyl-CoA (R02251, EC 2.3.1.20). Catalysed by wax synthase / diacylglycerol O-acyltransferase: MO_000954, MO_001530, MO_003523; diacylglycerol O-acyltransferase / trehalose O-mycolyltransferase / mycolyltransferase Ag85: ag85C (MO_000140), ag85B (MO_001984), ag85A (MO_003955).
* ADP <=> ATP. ATP + NDP <=> ADP + Nucleoside triphosphate (R00331, EC 2.7.4.6). Catalysed by nucleoside-diphosphate kinase: ndk (MO_002566).
* L-Ornithine <=> L-Glutamate 5-semialdehyde. L-Ornithine + 2-Oxoglutarate <=> L-Glutamate 5-semialdehyde + L-Glutamate (R00667, EC 2.6.1.13). Catalysed by ornithine--oxo-acid transaminase: MO_002437.
* L-Glutamate 5-semialdehyde <=> L-Glutamyl 5-phosphate. L-Glutamate 5-semialdehyde + Orthophosphate + NADP+ <=> L-Glutamyl 5-phosphate + NADPH + H+ (R03313, EC 1.2.1.41). Catalysed by glutamate-5-semialdehyde dehydrogenase: MO_002546.
* N-Acetyl-L-glutamate 5-semialdehyde <=> N-Acetyl-L-glutamate 5-phosphate. N-Acetyl-L-glutamate 5-semialdehyde + Orthophosphate + NADP+ <=> N-Acetyl-L-glutamate 5-phosphate + NADPH + H+ (R03443, EC 1.2.1.38). Catalysed by N-acetyl-gamma-glutamyl-phosphate reductase: argC (MO_001753).
* S-Adenosylmethioninamine + Putrescine <=> Spermidine. S-Adenosylmethioninamine + Putrescine <=> 5'-Methylthioadenosine + Spermidine (R01920, EC 2.5.1.16). Catalysed by spermidine synthase: MO_002729.
* sn-Glycerol 3-phosphate <=> 1-Acyl-sn-glycerol 3-phosphate. sn-Glycerol 3-phosphate + Acyl-CoA <=> 1-Acyl-sn-glycerol 3-phosphate + CoA (R00851, EC 2.3.1.15). Catalysed by glycerol-3-phosphate O-acyltransferase: MO_001663.
